Organism: Escherichia coli
Category: Metabolic

Description
Phospholipids are membrane components in E. coli. The major phospholipids of E. coli are phosphatidylethanolamine, phosphatidylglycerol and cardiolipin. All phospholipids contain sn-glycerol-3-phosphate esterified with fatty acids at the sn-1 and sn-2 positions. The reaction starts from a glycerone phosphate (dihydroxyacetone phosphate) produced in glycolysis. The glycerone phosphate is transformed to a sn-glycerol 3-phosphate (glycerol 3 phosphate) by NADPH driven glycerol-3-phosphate dehydrogenase. Sn-glycerol 3-phosphate is transformed to a 1-acyl-sn-glycerol 3-phosphate(1-oleyl-2-lyso-phosphatidate , 1-palmitoylglycerol 3-phosphate , 1-stearoyl-sn-glycerol 3-phosphate). This can be achieve by a sn-glycerol-3-phosphate 1-0-acyltransferase that interacts either with a long-chain acyl-CoA or with an acyl-[acp]. The 1-acyl-sn-glycerol 3-phosphate is transformed into a 1,2-diacyl-sn-glycerol 3-phosphate through a 1-acylglycerol-3-phosphate O-acyltransferase. This compound is then converted into a CPD-diacylglycerol through a CTP (phosphatidate cytididyltransferase. CPD-diacylglycerol can be transformed either to a L-1-phosphatidylserine or a L-1-phosphatidylglycerol-phosphate through a phosphatidylserine synthase or a phosphatidylglycerophosphate synthase respectively. The L-1-phosphatidylserine transforms into L-1-phosphatidylethanolamine through a phosphatidylserine decarboxylase, o the other hand L-1-phosphatidylglycerol-phosphate gets transformed into a L-1-phosphatidyl-glycerol through a phosphatidylglycerophosphatase. These 2 products combines produce a cardiolipin and a ethanolamine. The L-1 phosphatidyl-glycerol can also interact with cardiolipin synthase resulting in a glycerol and a cardiolipin.

References
PMID 26443744

Pathway: Phospholipid Biosynthesis CL(10:0/16:1(9Z)/20:0/20:1(13Z)) (PW757134)